A KEGG organism pathway
Organism: Lachnoanaerobaculum gingivalis (Prokaryotes > Bacteria > Clostridia > Lachnoanaerobaculum) (part 1 of 2)
Derived from the reference map by orthology, which does not show that the pathway is active here.

## Reaction sequence 1
(1) Pyruvate <=> (S)-2-Acetolactate. (S)-2-Acetolactate + CO2 <=> 2 Pyruvate (R00226, EC 2.2.1.6). Catalysed by acetolactate synthase I/II/III large subunit: QJR73_13710, ilvB (QJR73_14195); acetolactate synthase I/III small subunit: ilvN (QJR73_05605).
(2) (S)-2-Acetolactate <=> 3-Hydroxy-3-methyl-2-oxobutanoic acid (R05071, EC 1.1.1.86). Catalysed by ketol-acid reductoisomerase: ilvC (QJR73_05600).
(3) 3-Hydroxy-3-methyl-2-oxobutanoic acid <=> (R)-2,3-Dihydroxy-3-methylbutanoate. (R)-2,3-Dihydroxy-3-methylbutanoate + NADP+ <=> 3-Hydroxy-3-methyl-2-oxobutanoic acid + NADPH + H+ (R04440, EC 1.1.1.86). Catalysed by ketol-acid reductoisomerase: ilvC.
  Alternative to steps 2-3: (S)-2-Acetolactate => (R)-2,3-Dihydroxy-3-methylbutanoate. (R)-2,3-Dihydroxy-3-methylbutanoate + NADP+ <=> (S)-2-Acetolactate + NADPH + H+ (R04439, EC 1.1.1.86). Catalysed by ketol-acid reductoisomerase: ilvC.
(4) (R)-2,3-Dihydroxy-3-methylbutanoate <=> 3-Methyl-2-oxobutanoic acid. (R)-2,3-Dihydroxy-3-methylbutanoate <=> 3-Methyl-2-oxobutanoic acid + H2O (R04441, EC 4.2.1.9). Catalysed by dihydroxy-acid dehydratase: ilvD (QJR73_14190).
(5) 3-Methyl-2-oxobutanoic acid <=> L-Valine. L-Valine + 2-Oxoglutarate <=> 3-Methyl-2-oxobutanoic acid + L-Glutamate (R01214, EC 2.6.1.42). Catalysed by branched-chain amino acid aminotransferase: QJR73_07205.
(6) New starting compound: 2-Oxobutanoate <=> (S)-2-Aceto-2-hydroxybutanoate. Pyruvate + 2-Oxobutanoate <=> (S)-2-Aceto-2-hydroxybutanoate + CO2 (R08648, EC 2.2.1.6). Catalysed by acetolactate synthase I/II/III large subunit: QJR73_13710, ilvB; acetolactate synthase I/III small subunit: ilvN.
(7) (S)-2-Aceto-2-hydroxybutanoate <=> (R)-3-Hydroxy-3-methyl-2-oxopentanoate (R05069, EC 1.1.1.86). Catalysed by ketol-acid reductoisomerase: ilvC.
(8) (R)-3-Hydroxy-3-methyl-2-oxopentanoate <=> (R)-2,3-Dihydroxy-3-methylpentanoate. (R)-2,3-Dihydroxy-3-methylpentanoate + NADP+ <=> (R)-3-Hydroxy-3-methyl-2-oxopentanoate + NADPH + H+ (R05068, EC 1.1.1.86). Catalysed by ketol-acid reductoisomerase: ilvC.
(9) (R)-2,3-Dihydroxy-3-methylpentanoate <=> (S)-3-Methyl-2-oxopentanoic acid. (R)-2,3-Dihydroxy-3-methylpentanoate <=> (S)-3-Methyl-2-oxopentanoic acid + H2O (R05070, EC 4.2.1.9). Catalysed by dihydroxy-acid dehydratase: ilvD.
(10) (S)-3-Methyl-2-oxopentanoic acid <=> L-Isoleucine. L-Isoleucine + 2-Oxoglutarate <=> (S)-3-Methyl-2-oxopentanoic acid + L-Glutamate (R02199, EC 2.6.1.42). Catalysed by branched-chain amino acid aminotransferase: QJR73_07205.

## Reaction sequence 2
(1) Chorismate <=> Anthranilate. Chorismate + Ammonia <=> Anthranilate + Pyruvate + H2O (R00985, EC 4.1.3.27). Catalysed by anthranilate synthase component I: trpE (QJR73_12255); anthranilate synthase component II: QJR73_12260. Alternatively: Chorismate + L-Glutamine <=> Anthranilate + Pyruvate + L-Glutamate (R00986, EC 4.1.3.27). Catalysed by anthranilate synthase component I: trpE; anthranilate synthase component II: QJR73_12260.
(2) Anthranilate <=> N-(5-Phospho-D-ribosyl)anthranilate. N-(5-Phospho-D-ribosyl)anthranilate + Diphosphate <=> Anthranilate + 5-Phospho-alpha-D-ribose 1-diphosphate (R01073, EC 2.4.2.18). Catalysed by anthranilate phosphoribosyltransferase: trpD (QJR73_12265).
(3) N-(5-Phospho-D-ribosyl)anthranilate <=> 1-(2-Carboxyphenylamino)-1-deoxy-D-ribulose 5-phosphate (R03509, EC 5.3.1.24). Catalysed by phosphoribosylanthranilate isomerase: QJR73_12275.
(4) 1-(2-Carboxyphenylamino)-1-deoxy-D-ribulose 5-phosphate <=> Indoleglycerol phosphate. 1-(2-Carboxyphenylamino)-1-deoxy-D-ribulose 5-phosphate <=> Indoleglycerol phosphate + CO2 + H2O (R03508, EC 4.1.1.48). Catalysed by indole-3-glycerol phosphate synthase: trpC (QJR73_12270).
(5) Indoleglycerol phosphate <=> L-Tryptophan. L-Serine + Indoleglycerol phosphate <=> L-Tryptophan + D-Glyceraldehyde 3-phosphate + H2O (R02722, EC 4.2.1.20). Catalysed by tryptophan synthase alpha chain: trpA (QJR73_12285); tryptophan synthase beta chain: trpB (QJR73_12280); tryptophan synthase beta chain: QJR73_11090.

## Reaction sequence 3
(1) 3-Methyl-2-oxobutanoic acid + Acetyl-CoA <=> alpha-Isopropylmalate. alpha-Isopropylmalate + CoA <=> Acetyl-CoA + 3-Methyl-2-oxobutanoic acid + H2O (R01213, EC 2.3.3.13). Catalysed by 2-isopropylmalate synthase: leuA (QJR73_00410).
(2) alpha-Isopropylmalate <=> (2R,3S)-3-Isopropylmalate. alpha-Isopropylmalate <=> 2-Isopropylmaleate + H2O (R03968, EC 4.2.1.33). Catalysed by 3-isopropylmalate/(R)-2-methylmalate dehydratase large subunit: leuC (QJR73_07810); 3-isopropylmalate/(R)-2-methylmalate dehydratase small subunit: leuD (QJR73_07805). Then: (2R,3S)-3-Isopropylmalate <=> 2-Isopropylmaleate + H2O (R04001, EC 4.2.1.33). Catalysed by 3-isopropylmalate/(R)-2-methylmalate dehydratase large subunit: leuC; 3-isopropylmalate/(R)-2-methylmalate dehydratase small subunit: leuD.
(3) (2R,3S)-3-Isopropylmalate => 4-Methyl-2-oxopentanoate. (2R,3S)-3-Isopropylmalate + NAD+ <=> (2S)-2-Isopropyl-3-oxosuccinate + NADH + H+ (R04426, EC 1.1.1.85). Catalysed by 3-isopropylmalate dehydrogenase: leuB (QJR73_14185). Then: 4-Methyl-2-oxopentanoate + CO2 <=> (2S)-2-Isopropyl-3-oxosuccinate (R01652). Non-enzymatic.

## Reaction sequence 4
(1) D-Glucose 1-phosphate <=> dTDP-glucose. dTTP + D-Glucose 1-phosphate <=> Diphosphate + dTDP-glucose (R02328, EC 2.7.7.24). Catalysed by glucose-1-phosphate thymidylyltransferase: rfbA (QJR73_00390).
(2) dTDP-glucose <=> dTDP-4-oxo-6-deoxy-D-glucose. dTDP-glucose <=> dTDP-4-oxo-6-deoxy-D-glucose + H2O (R06513, EC 4.2.1.46). Catalysed by dTDP-glucose 4,6-dehydratase: rfbB (QJR73_00395).
(3) dTDP-4-oxo-6-deoxy-D-glucose <=> dTDP-4-dehydro-beta-L-rhamnose (R06514, EC 5.1.3.13). Catalysed by dTDP-4-dehydrorhamnose 3,5-epimerase: rfbC (QJR73_12670).
(4) dTDP-4-dehydro-beta-L-rhamnose <=> dTDP-L-rhamnose. dTDP-L-rhamnose + NADP+ <=> dTDP-4-dehydro-beta-L-rhamnose + NADPH + H+ (R02777, EC 1.1.1.133). Catalysed by dTDP-4-dehydrorhamnose reductase: rfbD (QJR73_00400), QJR73_01670.

## Reaction sequence 5
(1) L-Serine <=> O-Acetyl-L-serine. L-Serine + Acetyl-CoA <=> O-Acetyl-L-serine + CoA (R00586, EC 2.3.1.30). Catalysed by serine O-acetyltransferase: cysE (QJR73_01210).
(2) O-Acetyl-L-serine + Hydrogen sulfide <=> L-Cysteine. O-Acetyl-L-serine + Hydrogen sulfide <=> L-Cysteine + Acetate (R00897, EC 2.5.1.47). Catalysed by cysteine synthase: cysK (QJR73_07785).

## Reaction sequence 6 (genes listed for only part of it)
(1) D-Glyceraldehyde 3-phosphate + Pyruvate <=> 1-Deoxy-D-xylulose 5-phosphate. Pyruvate + D-Glyceraldehyde 3-phosphate <=> 1-Deoxy-D-xylulose 5-phosphate + CO2 (R05636, EC 2.2.1.7). Catalysed by 1-deoxy-D-xylulose-5-phosphate synthase: dxs (QJR73_08145).
(2) 1-Deoxy-D-xylulose 5-phosphate <=> 2-C-Methyl-D-erythritol 4-phosphate. 2-C-Methyl-D-erythritol 4-phosphate + NADP+ <=> 1-Deoxy-D-xylulose 5-phosphate + NADPH + H+ (R05688, EC 1.1.1.267). Catalysed by 1-deoxy-D-xylulose-5-phosphate reductoisomerase: dxr (QJR73_05875).
(3) 2-C-Methyl-D-erythritol 4-phosphate <=> 4-(Cytidine 5'-diphospho)-2-C-methyl-D-erythritol. 2-C-Methyl-D-erythritol 4-phosphate + CTP <=> 4-(Cytidine 5'-diphospho)-2-C-methyl-D-erythritol + Diphosphate (R05633, EC 2.7.7.60). Catalysed by 2-C-methyl-D-erythritol 4-phosphate cytidylyltransferase: ispD (QJR73_03795).
(4) 4-(Cytidine 5'-diphospho)-2-C-methyl-D-erythritol <=> 2-Phospho-4-(cytidine 5'-diphospho)-2-C-methyl-D-erythritol. 4-(Cytidine 5'-diphospho)-2-C-methyl-D-erythritol + ATP <=> 2-Phospho-4-(cytidine 5'-diphospho)-2-C-methyl-D-erythritol + ADP (R05634, EC 2.7.1.148). Catalysed by 4-diphosphocytidyl-2-C-methyl-D-erythritol kinase: ispE (QJR73_12225).
(5) 2-Phospho-4-(cytidine 5'-diphospho)-2-C-methyl-D-erythritol <=> 2-C-Methyl-D-erythritol 2,4-cyclodiphosphate. 2-Phospho-4-(cytidine 5'-diphospho)-2-C-methyl-D-erythritol <=> 2-C-Methyl-D-erythritol 2,4-cyclodiphosphate + CMP (R05637, EC 4.6.1.12). Catalysed by 2-C-methyl-D-erythritol 2,4-cyclodiphosphate synthase: ispF (QJR73_02545).
(6) 2-C-Methyl-D-erythritol 2,4-cyclodiphosphate <=> 1-Hydroxy-2-methyl-2-butenyl 4-diphosphate. 2-C-Methyl-D-erythritol 2,4-cyclodiphosphate + 2 Reduced ferredoxin <=> 1-Hydroxy-2-methyl-2-butenyl 4-diphosphate + H2O + 2 Oxidized ferredoxin (R08689, EC 1.17.7.1). Catalysed by (E)-4-hydroxy-3-methylbut-2-enyl-diphosphate synthase: ispG (QJR73_05885). Alternatively: 1-Hydroxy-2-methyl-2-butenyl 4-diphosphate + H2O + Oxidized flavodoxin <=> 2-C-Methyl-D-erythritol 2,4-cyclodiphosphate + Reduced flavodoxin (R10859, EC 1.17.7.3). Catalysed by (E)-4-hydroxy-3-methylbut-2-enyl-diphosphate synthase: ispG.
(7) 1-Hydroxy-2-methyl-2-butenyl 4-diphosphate <=> Isopentenyl diphosphate. 1-Hydroxy-2-methyl-2-butenyl 4-diphosphate + 2 Reduced ferredoxin + 2 H+ <=> Isopentenyl diphosphate + 2 Oxidized ferredoxin + H2O (R05884, EC 1.17.7.4). Catalysed by 4-hydroxy-3-methylbut-2-en-1-yl diphosphate reductase: ispH (QJR73_08060).
(8) Isopentenyl diphosphate <=> Dimethylallyl diphosphate. Reaction R01123. No gene is listed for this step.

## Reaction sequence 7 (genes listed for only part of it)
(1) L-Aspartate <=> 4-Phospho-L-aspartate. ATP + L-Aspartate <=> ADP + 4-Phospho-L-aspartate (R00480, EC 2.7.2.4). Catalysed by aspartate kinase: QJR73_08075.
(2) 4-Phospho-L-aspartate <=> L-Aspartate 4-semialdehyde. L-Aspartate 4-semialdehyde + Orthophosphate + NADP+ <=> 4-Phospho-L-aspartate + NADPH + H+ (R02291, EC 1.2.1.11). Catalysed by aspartate-semialdehyde dehydrogenase: asd (QJR73_05260).
(3) L-Aspartate 4-semialdehyde <=> (2S,4S)-4-Hydroxy-2,3,4,5-tetrahydrodipicolinate. L-Aspartate 4-semialdehyde + Pyruvate <=> (2S,4S)-4-Hydroxy-2,3,4,5-tetrahydrodipicolinate + H2O (R10147, EC 4.3.3.7). Catalysed by 4-hydroxy-tetrahydrodipicolinate synthase: dapA (QJR73_08000).
(4) (2S,4S)-4-Hydroxy-2,3,4,5-tetrahydrodipicolinate <=> 2,3,4,5-Tetrahydrodipicolinate. 2,3,4,5-Tetrahydrodipicolinate + NAD+ + H2O <=> (2S,4S)-4-Hydroxy-2,3,4,5-tetrahydrodipicolinate + NADH + H+ (R04198, EC 1.17.1.8). Catalysed by 4-hydroxy-tetrahydrodipicolinate reductase: dapB (QJR73_07995). Alternatively: 2,3,4,5-Tetrahydrodipicolinate + NADP+ + H2O <=> (2S,4S)-4-Hydroxy-2,3,4,5-tetrahydrodipicolinate + NADPH + H+ (R04199, EC 1.17.1.8). Catalysed by 4-hydroxy-tetrahydrodipicolinate reductase: dapB.
(5) 2,3,4,5-Tetrahydrodipicolinate <=> LL-2,6-Diaminoheptanedioate. Reaction R07613. No gene is listed for this step.
(6) LL-2,6-Diaminoheptanedioate <=> meso-2,6-Diaminoheptanedioate (R02735, EC 5.1.1.7). Catalysed by diaminopimelate epimerase: dapF (QJR73_00535).
(7) meso-2,6-Diaminoheptanedioate <=> L-Lysine. meso-2,6-Diaminoheptanedioate <=> L-Lysine + CO2 (R00451, EC 4.1.1.20). Catalysed by diaminopimelate decarboxylase: QJR73_13225.

## Reaction sequence 8 (genes listed for only part of it)
(1) L-Glutamyl-tRNA(Glu) <=> (S)-4-Amino-5-oxopentanoate. L-Glutamyl-tRNA(Glu) + NADPH + H+ <=> (S)-4-Amino-5-oxopentanoate + tRNA(Glu) + NADP+ (R04109, EC 1.2.1.70). Catalysed by glutamyl-tRNA reductase: hemA (QJR73_00090).
(2) (S)-4-Amino-5-oxopentanoate <=> 5-Aminolevulinate. 5-Aminolevulinate <=> (S)-4-Amino-5-oxopentanoate (R02272, EC 5.4.3.8). Catalysed by glutamate-1-semialdehyde 2,1-aminomutase: hemL (QJR73_00085).
(3) 5-Aminolevulinate <=> Porphobilinogen. 2 5-Aminolevulinate <=> Porphobilinogen + 2 H2O (R00036, EC 4.2.1.24). Catalysed by porphobilinogen synthase: hemB (QJR73_00065).
(4) Porphobilinogen <=> Hydroxymethylbilane. 4 Porphobilinogen + H2O <=> Hydroxymethylbilane + 4 Ammonia (R00084, EC 2.5.1.61). Catalysed by hydroxymethylbilane synthase: hemC (QJR73_00075).
(5) Hydroxymethylbilane <=> Uroporphyrinogen III. Hydroxymethylbilane <=> Uroporphyrinogen III + H2O (R03165, EC 4.2.1.75). Catalysed by uroporphyrinogen III methyltransferase / synthase: cobA (QJR73_00080).
(6) Uroporphyrinogen III <=> Precorrin 2. 2 S-Adenosyl-L-methionine + Uroporphyrinogen III <=> 2 S-Adenosyl-L-homocysteine + Precorrin 2 (R03194, EC 2.1.1.107). Catalysed by uroporphyrinogen III methyltransferase / synthase: cobA.
(7) Precorrin 2 <=> Sirohydrochlorin. Precorrin 2 + NAD+ <=> Sirohydrochlorin + NADH + H+ (R03947, EC 1.3.1.76). Catalysed by precorrin-2 dehydrogenase: QJR73_00060.
(8) Sirohydrochlorin <=> Siroheme. Reaction R02864. No gene is listed for this step.

## Reaction sequence 9 (genes listed for only part of it)
(1) Phosphoenolpyruvate + D-Erythrose 4-phosphate <=> 2-Dehydro-3-deoxy-D-arabino-heptonate 7-phosphate. Phosphoenolpyruvate + D-Erythrose 4-phosphate + H2O <=> 2-Dehydro-3-deoxy-D-arabino-heptonate 7-phosphate + Orthophosphate (R01826, EC 2.5.1.54). Catalysed by 3-deoxy-7-phosphoheptulonate synthase: QJR73_11790; 3-deoxy-7-phosphoheptulonate synthase: aroF (QJR73_12250).
(2) 2-Dehydro-3-deoxy-D-arabino-heptonate 7-phosphate <=> 3-Dehydroquinate. 2-Dehydro-3-deoxy-D-arabino-heptonate 7-phosphate <=> 3-Dehydroquinate + Orthophosphate (R03083, EC 4.2.3.4). Catalysed by 3-dehydroquinate synthase: aroB (QJR73_05155).
(3) 3-Dehydroquinate <=> 3-Dehydroshikimate. 3-Dehydroquinate <=> 3-Dehydroshikimate + H2O (R03084, EC 4.2.1.10). Catalysed by 3-dehydroquinate dehydratase II: aroQ (QJR73_04555).
(4) 3-Dehydroshikimate <=> Shikimate. Reaction R02413. No gene is listed for this step.
(5) Shikimate <=> Shikimate 3-phosphate. ATP + Shikimate <=> ADP + Shikimate 3-phosphate (R02412, EC 2.7.1.71). Catalysed by shikimate kinase: QJR73_02320, QJR73_09165.
(6) Shikimate 3-phosphate <=> 5-O-(1-Carboxyvinyl)-3-phosphoshikimate. Phosphoenolpyruvate + Shikimate 3-phosphate <=> Orthophosphate + 5-O-(1-Carboxyvinyl)-3-phosphoshikimate (R03460, EC 2.5.1.19). Catalysed by 3-phosphoshikimate 1-carboxyvinyltransferase: aroA (QJR73_04490).
(7) 5-O-(1-Carboxyvinyl)-3-phosphoshikimate <=> Chorismate. 5-O-(1-Carboxyvinyl)-3-phosphoshikimate <=> Chorismate + Orthophosphate (R01714, EC 4.2.3.5). Catalysed by chorismate synthase: aroC (QJR73_02115).

## Reaction sequence 10 (genes listed for only part of it)
(1) L-Aspartate <=> 4-Phospho-L-aspartate. Reaction R00480 (QJR73_08075), as in step 1 of reaction sequence 7.
(2) 4-Phospho-L-aspartate <=> L-Aspartate 4-semialdehyde. Reaction R02291 (asd), as in step 2 of reaction sequence 7.
(3) L-Aspartate 4-semialdehyde <=> L-Homoserine. L-Homoserine + NAD+ <=> L-Aspartate 4-semialdehyde + NADH + H+ (R01773, EC 1.1.1.3). Catalysed by homoserine dehydrogenase: QJR73_03745. Alternatively: L-Homoserine + NADP+ <=> L-Aspartate 4-semialdehyde + NADPH + H+ (R01775, EC 1.1.1.3). Catalysed by homoserine dehydrogenase: QJR73_03745.
(4) L-Homoserine <=> O-Phospho-L-homoserine. Reaction R01771. No gene is listed for this step.
(5) O-Phospho-L-homoserine <=> L-Threonine. O-Phospho-L-homoserine + H2O <=> L-Threonine + Orthophosphate (R01466, EC 4.2.3.1). Catalysed by threonine synthase: thrC (QJR73_05225).

## Reaction sequence 11 (genes listed for only part of it)
(1) Ammonia <=> L-Glutamine. ATP + L-Glutamate + Ammonia <=> ADP + Orthophosphate + L-Glutamine (R00253, EC 6.3.1.2). Catalysed by glutamine synthetase: glnA (QJR73_00525), QJR73_07825.
(2) L-Glutamine <=> Carbamoyl phosphate. 2 ATP + L-Glutamine + HCO3- + H2O <=> 2 ADP + Orthophosphate + L-Glutamate + Carbamoyl phosphate (R00575, EC 6.3.5.5). Catalysed by carbamoyl-phosphate synthase large subunit: QJR73_00435.
(3) Carbamoyl phosphate <=> L-Citrulline. Carbamoyl phosphate + L-Ornithine <=> Orthophosphate + L-Citrulline (R01398, EC 2.1.3.3). Catalysed by ornithine carbamoyltransferase: argF (QJR73_08575).
(4) L-Citrulline <=> N-(L-Arginino)succinate. ATP + L-Citrulline + L-Aspartate <=> AMP + Diphosphate + N-(L-Arginino)succinate (R01954, EC 6.3.4.5). Catalysed by argininosuccinate synthase: QJR73_07800.
(5) N-(L-Arginino)succinate <=> L-Arginine. N-(L-Arginino)succinate <=> Fumarate + L-Arginine (R01086, EC 4.3.2.1). Catalysed by argininosuccinate lyase: argH (QJR73_05620).
(6) L-Arginine <=> CO2 + Ammonia. Reaction R13308. No gene is listed for this step.

## Reaction sequence 12 (genes listed for only part of it)
(1) D-Glucose 1-phosphate <=> ADP-glucose. ATP + D-Glucose 1-phosphate <=> Diphosphate + ADP-glucose (R00948, EC 2.7.7.27). Catalysed by glucose-1-phosphate adenylyltransferase: glgD (QJR73_07735), QJR73_07740.
(2) ADP-glucose <=> Amylose. ADP-glucose + Amylose <=> ADP + Amylose (R02421, EC 2.4.1.21). Catalysed by starch synthase: glgA (QJR73_08120).
(3) Amylose <=> Starch (R02110, EC 2.4.1.18). Catalysed by 1,4-alpha-glucan branching enzyme: glgB (QJR73_09420).
(4) Starch <=> Maltodextrin. Starch + n H2O <=> (n+1) Maltodextrin (R11261, EC 3.2.1.68). Catalysed by isoamylase: QJR73_12105.
(5) Maltodextrin <=> 1-alpha-D-[(1->4)-alpha-D-Glucosyl](n-1)-alpha-D-glucopyranoside. Reaction R01824. No gene is listed for this step.
(6) 1-alpha-D-[(1->4)-alpha-D-Glucosyl](n-1)-alpha-D-glucopyranoside <=> alpha,alpha-Trehalose. Reaction R11256. No gene is listed for this step.

## Reaction sequence 13
(1) Chorismate <=> Prephenate (R01715, EC 5.4.99.5). Catalysed by chorismate mutase: QJR73_10390; chorismate mutase: QJR73_03740.
(2) Prephenate <=> Phenylpyruvate. Prephenate <=> Phenylpyruvate + H2O + CO2 (R01373, EC 4.2.1.51). Catalysed by prephenate dehydratase: pheA (QJR73_05575).
(3) Phenylpyruvate <=> L-Phenylalanine. L-Phenylalanine + 2-Oxoglutarate <=> Phenylpyruvate + L-Glutamate (R00694, EC 2.6.1.1). Catalysed by aspartate aminotransferase: QJR73_05630.

## Reaction sequence 14
(1) Dimethylallyl diphosphate + Isopentenyl diphosphate <=> Geranyl diphosphate. Dimethylallyl diphosphate + Isopentenyl diphosphate <=> Diphosphate + Geranyl diphosphate (R01658, EC 2.5.1.1). Catalysed by geranylgeranyl diphosphate synthase, type II: QJR73_08150.
(2) Geranyl diphosphate + Isopentenyl diphosphate <=> trans,trans-Farnesyl diphosphate. Geranyl diphosphate + Isopentenyl diphosphate <=> Diphosphate + trans,trans-Farnesyl diphosphate (R02003, EC 2.5.1.10). Catalysed by geranylgeranyl diphosphate synthase, type II: QJR73_08150.
(3) trans,trans-Farnesyl diphosphate + Isopentenyl diphosphate <=> Geranylgeranyl diphosphate. trans,trans-Farnesyl diphosphate + Isopentenyl diphosphate <=> Diphosphate + Geranylgeranyl diphosphate (R02061, EC 2.5.1.29). Catalysed by geranylgeranyl diphosphate synthase, type II: QJR73_08150.

## Further reactions
  trans,trans-Farnesyl diphosphate <=> Presqualene diphosphate. 2 trans,trans-Farnesyl diphosphate <=> Diphosphate + Presqualene diphosphate (R00702, EC 2.5.1.96). Catalysed by 4,4'-diapophytoene synthase: QJR73_09610.
  15-cis-Phytoene <=> all-trans-Phytofluene. 15-cis-Phytoene + Acceptor <=> all-trans-Phytofluene + Reduced acceptor (R09692, EC 1.3.99.28, 1.3.99.29, 1.3.99.31). Catalysed by phytoene desaturase: crtI (QJR73_09615).
  all-trans-Phytofluene <=> all-trans-zeta-Carotene. all-trans-Phytofluene + Acceptor <=> all-trans-zeta-Carotene + Reduced acceptor (R04787, EC 1.3.99.28, 1.3.99.29, 1.3.99.31). Catalysed by phytoene desaturase: crtI.
  all-trans-zeta-Carotene <=> all-trans-Neurosporene. all-trans-zeta-Carotene + Reduced acceptor + Oxygen <=> all-trans-Neurosporene + 2 H2O + Acceptor (R04798, EC 1.3.99.26, 1.3.99.28, 1.3.99.31). Catalysed by phytoene desaturase: crtI.
  all-trans-Neurosporene <=> Lycopene. all-trans-Neurosporene + Reduced acceptor + Oxygen <=> Lycopene + Acceptor + 2 H2O (R04800, EC 1.3.99.26, 1.3.99.31). Catalysed by phytoene desaturase: crtI.
  Acetyl-CoA <=> Acetoacetyl-CoA. 2 Acetyl-CoA <=> CoA + Acetoacetyl-CoA (R00238, EC 2.3.1.9). Catalysed by acetyl-CoA C-acetyltransferase: QJR73_11485.
  Phosphoribosyl-AMP <=> 5-(5-Phospho-D-ribosylaminoformimino)-1-(5-phosphoribosyl)-imidazole-4-carboxamide. Phosphoribosyl-AMP + H2O <=> 5-(5-Phospho-D-ribosylaminoformimino)-1-(5-phosphoribosyl)-imidazole-4-carboxamide (R04037, EC 3.5.4.19). Catalysed by phosphoribosyl-AMP cyclohydrolase: QJR73_04155.
  L-Glutamate <=> L-Glutamyl-tRNA(Glu). tRNA(Glu) + L-Glutamate + ATP <=> L-Glutamyl-tRNA(Glu) + Diphosphate + AMP (R05578, EC 6.1.1.17). Catalysed by glutamyl-tRNA synthetase: gltX (QJR73_05980).
  2-Phosphoglycolate <=> Glycolate. 2-Phosphoglycolate + H2O <=> Glycolate + Orthophosphate (R01334, EC 3.1.3.18). Catalysed by phosphoglycolate phosphatase: QJR73_00610, QJR73_07820.
  Glycine <=> L-Serine. 5,10-Methylenetetrahydrofolate + Glycine + H2O <=> Tetrahydrofolate + L-Serine (R00945, EC 2.1.2.1). Catalysed by glycine hydroxymethyltransferase: glyA (QJR73_09090).
  Riboflavin <=> FMN. ATP + Riboflavin <=> ADP + FMN (R00549, EC 2.7.1.26). Catalysed by riboflavin kinase / FMN adenylyltransferase: QJR73_08420.
  FMN <=> FAD. ATP + FMN <=> Diphosphate + FAD (R00161, EC 2.7.7.2). Catalysed by riboflavin kinase / FMN adenylyltransferase: QJR73_08420.
  Anthraniloyl-CoA <=> 2-Methylquinolin-4-ol. Anthraniloyl-CoA + 2 Malonyl-CoA <=> 2-Methylquinolin-4-ol + 3 CO2 + 3 CoA (R12049, EC 2.3.1.-). Catalysed by acyl carrier protein: acpP (QJR73_08030), acpP (QJR73_11335).
  Validone 7-phosphate <=> Validamine 7-phosphate (R11238). Catalysed by validone 7-phosphate aminotransferase: QJR73_11685.
  Indoleglycerol phosphate <=> Indole. Indoleglycerol phosphate <=> Indole + D-Glyceraldehyde 3-phosphate (R02340, EC 4.2.1.20). Catalysed by tryptophan synthase alpha chain: trpA; tryptophan synthase beta chain: trpB; tryptophan synthase beta chain: QJR73_11090.
  L-Methionine <=> S-Adenosyl-L-methionine. Orthophosphate + Diphosphate + S-Adenosyl-L-methionine <=> ATP + L-Methionine + H2O (R00177, EC 2.5.1.6). Catalysed by S-adenosylmethionine synthetase: metK (QJR73_04060).
  Acetyl-CoA + Oxaloacetate <=> Citrate. Citrate + CoA <=> Acetyl-CoA + H2O + Oxaloacetate (R00351, EC 2.3.3.1). Catalysed by citrate synthase: QJR73_04195, QJR73_06680.
  Citrate <=> cis-Aconitate. Citrate <=> cis-Aconitate + H2O (R01325, EC 4.2.1.3). Catalysed by aconitate hydratase: QJR73_05525.
  cis-Aconitate <=> Isocitrate. Isocitrate <=> cis-Aconitate + H2O (R01900, EC 4.2.1.3). Catalysed by aconitate hydratase: QJR73_05525.
  L-Arogenate <=> L-Phenylalanine. L-Arogenate <=> L-Phenylalanine + H2O + CO2 (R00691, EC 4.2.1.51). Catalysed by prephenate dehydratase: pheA.
  Presqualene diphosphate <=> 4,4'-Diapophytoene. Presqualene diphosphate <=> 4,4'-Diapophytoene + Diphosphate (R09793, EC 2.5.1.96). Catalysed by 4,4'-diapophytoene synthase: QJR73_09610.
  trans,trans-Farnesyl diphosphate <=> di-trans,poly-cis-Undecaprenyl diphosphate. trans,trans-Farnesyl diphosphate + 8 Isopentenyl diphosphate <=> di-trans,poly-cis-Undecaprenyl diphosphate + 8 Diphosphate (R06447, EC 2.5.1.31). Catalysed by undecaprenyl diphosphate synthase: QJR73_05865.
  Acyl-carrier protein + Malonyl-CoA <=> Malonyl-[acyl-carrier protein]. Malonyl-CoA + Acyl-carrier protein <=> CoA + Malonyl-[acyl-carrier protein] (R01626, EC 2.3.1.39). Catalysed by [acyl-carrier-protein] S-malonyltransferase: fabD (QJR73_11325).
  Acetyl-CoA <=> Malonyl-CoA. ATP + Acetyl-CoA + HCO3- <=> ADP + Orthophosphate + Malonyl-CoA (R00742, EC 6.4.1.2). Catalysed by acetyl-CoA carboxylase, biotin carboxylase subunit: QJR73_11300; acetyl-CoA carboxylase biotin carboxyl carrier protein: accB (QJR73_11310).
  Acetaldehyde <=> Acetate. Acetaldehyde + NAD+ + H2O <=> Acetate + NADH + H+ (R00710, EC 1.2.1.3). Catalysed by aldehyde dehydrogenase (NAD+): QJR73_00975, QJR73_04960.
  cis-beta-D-Glucosyl-2-hydroxycinnamate <=> cis-2-Hydroxycinnamate. cis-beta-D-Glucosyl-2-hydroxycinnamate + H2O <=> cis-2-Hydroxycinnamate + D-Glucose (R04998, EC 3.2.1.21). Catalysed by beta-glucosidase: QJR73_01085, QJR73_01095.
  Malonyl-CoA <=> Dodecanoyl-[acyl-carrier protein]. Malonyl-CoA + Acetyl-CoA <=> Dodecanoyl-[acyl-carrier protein] (R11671). Catalysed by 3-oxoacyl-[acyl-carrier protein] reductase: fabG (QJR73_06840), fabG (QJR73_11320); [acyl-carrier-protein] S-malonyltransferase: fabD.
  L-Aspartate <=> Oxaloacetate. L-Aspartate + 2-Oxoglutarate <=> Oxaloacetate + L-Glutamate (R00355, EC 2.6.1.1). Catalysed by aspartate aminotransferase: QJR73_05630.

The pathway described above: Biosynthesis of secondary metabolites - Lachnoanaerobaculum gingivalis
KEGG pathway lgg01110
Class: Pathway map
